Halo_GEM_v1 (Halo-GEM): Citric Acid Cycle
Organism: an organism that the file does not name
6 reactions and 11 genes.

1. Citrate synthase, EC 2.3.3.1, 2.3.3.16, 2.3.3.3
   acetyl-CoA + oxaloacetate + H2O → citrate + CoA + H+  (cytosol)
   Genes: TD01GL001053

2. Aconitase (half-reaction A, Citrate hydro-lyase), EC 4.2.1.3
   citrate ⇌ cis-aconitate + H2O  (cytosol)
   Genes: TD01GL001686 or TD01GL003213 or TD01GL001250

3. Aconitase (half-reaction B, Isocitrate hydro-lyase), EC 4.2.1.3
   cis-aconitate + H2O ⇌ Isocitrate  (cytosol)
   Genes: TD01GL001686 or TD01GL003213

4. Fumarase, EC 4.2.1.2
   fumarate + H2O ⇌ (S)-malate  (cytosol)
   Genes: TD01GL001658 or TD01GL001890

5. 2-Oxogluterate dehydrogenase, EC 1.2.1.52, 1.2.4.2, 1.8.1.4, 2.3.1.61
   2-oxoglutarate + CoA + NAD+ → CO2 + NADH + succinyl-CoA  (cytosol)
   Genes: TD01GL001058 and TD01GL001059 and TD01GL001060

6. Succinyl-CoA synthetase (ADP-forming), EC 6.2.1.5
   ATP + CoA + succinate ⇌ ADP + phosphate + succinyl-CoA  (cytosol)
   Genes: TD01GL001061 and TD01GL001062

Genes: TD01GL001053, TD01GL001658, TD01GL001890, TD01GL001058, TD01GL001059, TD01GL001060, TD01GL001061, TD01GL001062, TD01GL001686, TD01GL003213, TD01GL001250